Cardiolipin Biosynthesis CL(22:5(7Z,10Z,13Z,16Z,19Z)/14:0/22:5(4Z,7Z,10Z,13Z,16Z)/18:1(9Z)) (SMP0229899)

Organism: Homo sapiens
Category: Metabolite Pathway / Metabolic

Summary:
Cardiolipin (CL) is an important component of the inner mitochondrial membrane where it constitutes about 20% of the total lipid composition. It is essential for the optimal function of numerous enzymes that are involved in mitochondrial energy metabolism (Wikipedia). Cardiolipin biosynthesis occurs mainly in the mitochondria, but there also exists an alternative synthesis route for CDP-diacylglycerol that takes place in the endoplasmic reticulum. This second route may supplement this pathway. All membrane-localized enzymes are coloured dark green in the image. First, dihydroxyacetone phosphate (or glycerone phosphate) from glycolysis is used by the cytosolic enzyme glycerol-3-phosphate dehydrogenase [NAD(+)] to synthesize sn-glycerol 3-phosphate. Second, the mitochondrial outer membrane enzyme glycerol-3-phosphate acyltransferase esterifies an acyl-group to the sn-1 position of sn-glycerol 3-phosphate to form 1-acyl-sn-glycerol 3-phosphate (lysophosphatidic acid or LPA). Third, the enzyme 1-acyl-sn-glycerol-3-phosphate acyltransferase converts LPA into phosphatidic acid (PA or 1,2-diacyl-sn-glycerol 3-phosphate) by esterifying an acyl-group to the sn-2 position of the glycerol backbone. PA is then transferred to the inner mitochondrial membrane to continue cardiolipin synthesis. Fourth, magnesium-dependent phosphatidate cytidylyltransferase catalyzes the conversion of PA into CDP-diacylglycerol. Fifth, CDP-diacylglycerol--glycerol-3-phosphate 3-phosphatidyltransferase synthesizes phosphatidylglycerophosphate (PGP). Sixth, phosphatidylglycerophosphatase and protein-tyrosine phosphatase dephosphorylates PGP to form phosphatidylglycerol (PG). Last, cardiolipin synthase catalyzes the synthesis of cardiolipin by transferring a phosphatidyl group from a second CDP-diacylglycerol to PG. It requires a divalent metal cation cofactor.

Proteins:
Glycerol-3-phosphate dehydrogenase [NAD(+)], cytoplasmic (GPD1, P21695); 1-Acyl-sn-glycerol-3-phosphate acyltransferase epsilon (AGPAT5, Q9NUQ2); Phosphatidate cytidylyltransferase 2 (CDS2, O95674); CDP-diacylglycerol--glycerol-3-phosphate 3-phosphatidyltransferase, mitochondrial (PGS1, Q32NB8); Phosphatidylglycerophosphatase and protein-tyrosine phosphatase 1 (PTPMT1, Q8WUK0); Cardiolipin synthase (CRLS1, Q9UJA2); Glycerol-3-phosphate acyltransferase

Genes in the diagram:
GPAM

Metabolites:
CDP-DG(22:5(4Z,7Z,10Z,13Z,16Z)/18:1(9Z)); Clupanodonoyl-CoA; Coenzyme A; Cytidine monophosphate; Cytidine triphosphate; Dihydroxyacetone phosphate; Glycerol 3-phosphate; Hydrogen Ion; LysoPA(22:5(7Z,10Z,13Z,16Z,19Z)/0:0); NAD; NADH; PA(22:5(7Z,10Z,13Z,16Z,19Z)/14:0); PG(16:0/16:0); Phosphate; Pyrophosphate; Tetradecanoyl-CoA ; Water

Reactions among these elements:
1. Dihydroxyacetone phosphate + NADH => Glycerol 3-phosphate + NAD; catalysed by Glycerol-3-phosphate dehydrogenase [NAD(+)], cytoplasmic (GPD1)
2. Clupanodonoyl-CoA + Glycerol 3-phosphate => Coenzyme A + LysoPA(22:5(7Z,10Z,13Z,16Z,19Z)/0:0); catalysed by Glycerol-3-phosphate acyltransferase (GPAM)

References:
PMID 16678169, PMID 21173190, PMID 22409430, PMID 18238778, PMID 16460752, PMID 24549054, PMID 7772607, PMID 14702039, PMID 17974005